Fructose and mannose metabolism in Ruminococcus bicirculans ERR2230101
Subsystem of AGORA2 Ruminococcus bicirculans ERR2230101, a genome-scale metabolic model of Ruminococcus bicirculans ERR2230101, version 2.01. It holds 9 reactions and 9 genes.

- D-Fructose 1-phosphate <=> Dihydroxyacetone phosphate + D-Glyceraldehyde in the cytosol. D-Fructose 1-Phosphate D-Glyceraldehyde-3-Phosphate-Lyase (EC 4.1.2.13), encoded by ERR2230101.contigs.RAST.CDS.1484. Rhea 30854; KEGG R02568; MetaNetX MNXR99460.
- ATP + D-Mannose => ADP + H+ + D-Mannose 6-phosphate in the cytosol. Hexokinase (D-Mannose:ATP) (EC 2.7.1.1, 2.7.1.7), no gene assigned. Rhea 11031; KEGG R01326; MetaNetX MNXR95795.
- D-Mannose 6-phosphate <=> D-Fructose 6-phosphate in the cytosol. Mannose-6-Phosphate Isomerase (EC 5.3.1.8), encoded by ERR2230101.contigs.RAST.CDS.1169. KEGG R01819; MetaNetX MNXR101382.
- D-Fructose 6-phosphate + phosphate => Acetyl phosphate + D-Erythrose 4-phosphate + H2O in the cytosol. D-Fructose-6-phosphate D-erythrose-4-phosphate-lyase (EC 4.1.2.22), encoded by ERR2230101.contigs.RAST.CDS.2192. MetaNetX MNXR84793.
- D-Mannitol 1-phosphate + NAD+ <=> D-Fructose 6-phosphate + H+ + NADH in the cytosol. mannitol-1-phosphate 5-dehydrogenase (EC 1.1.1.17), encoded by ERR2230101.contigs.RAST.CDS.534. MetaNetX MNXR83262.
- D-Mannose 1-phosphate <=> D-Mannose 6-phosphate in the cytosol. Phosphomannomutase (EC 5.4.2.8), encoded by ERR2230101.contigs.RAST.CDS.2612. Rhea 11143; KEGG R01818; MetaNetX MNXR101729.
- H2O + mannotriose (beta-1,4) <=> D-Galactose + Melibiose in the cytosol. Alpha-galactosidase (EC 3.2.1.22), encoded by ERR2230101.contigs.RAST.CDS.1703 or ERR2230101.contigs.RAST.CDS.2313. MetaNetX MNXR79744.
- D-glucose <=> D-Fructose in the cytosol. xylose isomerase (EC 5.3.1.5), encoded by ERR2230101.contigs.RAST.CDS.1046. MetaNetX MNXR93649.
- ATP + D-Fructose => ADP + D-Fructose 6-phosphate + H+ in the cytosol. Hexokinase (D-Fructose:ATP) (EC 2.7.1.1, 2.7.1.4), encoded by ERR2230101.contigs.RAST.CDS.1192. KEGG R00867; MetaNetX MNXR100614.

Genes: ERR2230101.contigs.RAST.CDS.2192, ERR2230101.contigs.RAST.CDS.1484, ERR2230101.contigs.RAST.CDS.1192, ERR2230101.contigs.RAST.CDS.534, ERR2230101.contigs.RAST.CDS.1169, ERR2230101.contigs.RAST.CDS.1703, ERR2230101.contigs.RAST.CDS.2313, ERR2230101.contigs.RAST.CDS.2612, ERR2230101.contigs.RAST.CDS.1046